Ascorbate and aldarate metabolism in Clostridium butyricum
Subsystem of Clostridium_butyricum_E4_str__BoNT_E_BL5262_SEED_model (marcelo-nd/bacarena_DF), a genome-scale metabolic model of Clostridium butyricum. It holds 4 reactions and 4 genes.
The model file names no subsystems; reactions are grouped by the subsystem or pathway that their identifiers have in BiGG, VMH, KEGG or MetaCyc, so a group may be only a fragment of its pathway.

1. galactarate hydro lyase 5 dehydro 4 deoxy D glucarate forming, EC 4.2.1.42
   D-Mucic acid -> H2O + 5-Dehydro-4-deoxy-D-glucarate  (cytosol_0)
   Genes: fig|632245.3.peg.807

2. L-ascorbate 6-phosphate lactonase, EC 3.1.1.-
   H2O + L-Ascorbate 6-phosphate -> 3-keto-L-gulonate-6-phosphate  (cytosol_0)
   Genes: fig|632245.3.peg.1652

3. rxn07493, EC 2.7.7.-, 2.7.7.69
   Phosphate + H+ + GDP-L-galactose <-> GDP + L-Galactose 1-phosphate  (cytosol_0)
   Genes: fig|632245.3.peg.2680

4. 2-Dehydro-3-deoxy-L-arabinonate hydro-lyase, EC 4.2.1.141, 4.2.1.43
   2-Dehydro-3-deoxy-L-pentonate -> H2O + 2,5-Dioxopentanoate  (cytosol_0)
   Genes: fig|632245.3.peg.1929